RNA degradation - Treponema pallidum Fribourg-Blanc
KEGG pathway tpb03018
Organism: Treponema pallidum Fribourg-Blanc (Prokaryotes > Bacteria > Spirochaetota > Treponema)
The steps and any description are KEGG's general ones. This genome's genes are matched to them by orthology.
Class: Genetic Information Processing > Folding, sorting and degradation

Genes:
* eno (TPFB_0817): phosphopyruvate hydratase [K01689; EC 4.2.1.11]
* pnp (TPFB_0886): polyribonucleotide nucleotidyltransferase [K00962; EC 2.7.7.8]
* TPFB_0770: putative ATP-dependent RNA helicase [K05592; EC 5.6.2.7]
* recQ (TPFB_0103): ATP-dependent helicase RecQ [K03654; EC 5.6.2.4]
* rho (TPFB_0254): transcription termination factor Rho [K03628]
* TPFB_1018: hypothetical protein [K18682; EC 3.1.-.-]
* pfk (TPFB_0108): 6-phosphofructokinase [K00850; EC 2.7.1.11]
* dnaK (TPFB_0216): chaperone DnaK [K04043]
* groEL (TPFB_0030): chaperone GroEL [K04077; EC 5.6.1.7]
* pcnB2 (TPFB_0596): tRNA polynucleotide adenylyltransferase [K00970; EC 2.7.7.19]
